Path2Models BMID000000140722: Thiamine metabolism
Organism: Megasphaera elsdenii DSM 20460
10 reactions and 11 genes.
The model assigns no subsystems; reactions are grouped by the KEGG pathway of their KEGG reaction, so a group may be only a fragment of its pathway. Arrows are two-way because the pipeline did not curate directions.

reaction | equation | compartment | EC | gene rule | PMID
MNXR48815_i: L-cysteine:[ThiI] sulfurtransferase | L-cysteine zwitterion + [Enzyme]-cysteine ⇌ L-alanine zwitterion + [Enzyme]-S-sulfanylcysteine | intracellular | 2.8.1.7 | MELS_1967 or MELS_2134 | -
MNXR2946_i: ATP:4-methyl-5-(2-hydroxyethyl)-thiazole 2-phosphotransferase | H(+) + ADP + 4-methyl-5-(2-phosphonatooxyethyl)thiazole(2-) ⇌ ATP + 5-(2-hydroxyethyl)-4-methylthiazole | intracellular | 2.7.1.50 | MELS_0180 or MELS_2118 | -
MNXR59415_i: Thiamin:beta 2-methyl-4-aminopyrimidine-5-methenyltransferase | 1-[(4-amino-2-methylpyrimidin-5-yl)methyl]pyridinium + 5-(2-hydroxyethyl)-4-methylthiazole ⇌ pyridine + Thiamine | intracellular | 2.5.1.2 | MELS_1668 | -
MNXR55840_i: ATP:4-amino-2-methyl-5-phosphomethylpyrimidine phosphotransferase | 2-Methyl-4-amino-5-hydroxymethylpyrimidine diphosphate + ADP ⇌ ATP + 4-amino-2-methyl-5-phosphonatomethylpyrimidine(2-) | intracellular | 2.7.4.7 | MELS_0731 | -
MNXR2985_i: ATP:4-amino-5-hydroxymethyl-2-methylpyrimidine 5-phosphotransferase | H(+) + ADP + 4-amino-2-methyl-5-phosphonatomethylpyrimidine(2-) ⇌ ATP + 4-amino-5-hydroxymethyl-2-methylpyrimidine | intracellular | 2.7.1.49 | MELS_0731 | -
MNXR15334_i: R03472 | 4-amino-5-hydroxymethyl-2-methylpyrimidine ⇌ 5-amino-1-(5-phosphonato-D-ribosyl)imidazol-3-ium | intracellular | - | MELS_1595 | -
MNXR55960_i: 2-methyl-4-amino-5-hydroxymethylpyrimidine-diphosphate:4-methyl-5-(2-phosphoethyl)-thiazole 2-methyl-4-aminopyridine-5-methenyltransferase | H(+) + 2-Methyl-4-amino-5-hydroxymethylpyrimidine diphosphate + 4-methyl-5-(2-phosphonatooxyethyl)thiazole(2-) ⇌ diphosphate(3-) + thiamine(1+) monophosphate(2-) | intracellular | 2.5.1.3 | MELS_0328 or MELS_2096 | -
MNXR17314_i: ATP:[ThiS] adenylyltransferase | diphosphate(3-) + C15813 ⇌ C15810 + ATP | intracellular | 2.7.7.73 | MELS_2199 | -
MNXR55959_i: ATP:thiamin-phosphate phosphotransferase | ATP + thiamine(1+) monophosphate(2-) ⇌ ADP + Thiamine diphosphate | intracellular | 2.7.4.16 | MELS_1264 | -
MNXR55934_i: Thiamin diphosphate phosphohydrolase | H2O + Thiamine diphosphate ⇌ H(+) + thiamine(1+) monophosphate(2-) + phosphate | intracellular | 3.6.1.15 | MELS_1264 | -

Genes: MELS_1264, MELS_1668, MELS_1967, MELS_2134, MELS_2199, MELS_1595, MELS_0180, MELS_2118, MELS_0731, MELS_0328, MELS_2096